Sialic Acid Metabolism in Yersinia pestis Pestoides F
Subsystem of Yersinia pestis Pestoides F SEED model (ModelSEED/ProjectNotebooks), a genome-scale metabolic model of Yersinia pestis Pestoides F. It holds 6 reactions and 5 genes.

1. Acetyl-CoA:D-glucosamine-1-phosphate N-acetyltransferase, EC 2.3.1.157
   Acetyl-CoA + D-Glucosamine1-phosphate → CoA + H+ + N-Acetyl-D-glucosamine1-phosphate  (cytosol)
   Genes: peg.3839

2. UTP:N-acetyl-alpha-D-glucosamine-1-phosphate uridylyltransferase, EC 2.7.7.23
   UTP + N-Acetyl-D-glucosamine1-phosphate ⇌ PPi + UDP-N-acetylglucosamine  (cytosol)
   Genes: peg.3839

3. UDP-N-acetyl-D-glucosamine 2-epimerase, EC 5.1.3.14
   UDP-N-acetylglucosamine ⇌ UDP-N-acetyl-D-mannosamine  (cytosol)
   Genes: peg.3419

4. N-Acetyl-D-glucosamine 6-phosphate 2-epimerase, EC 5.1.3.9
   N-Acetyl-D-glucosamine 6-phosphate ⇌ N-Acetylmannosamine 6-phosphate  (cytosol)
   Genes: peg.2156

5. N-Acetylneuraminate pyruvate-lyase, EC 4.1.3.3
   Neu5Ac ⇌ Pyruvate + N-Acetyl-D-mannosamine  (cytosol)
   Genes: peg.2157

6. D-Glucosamine 1-phosphate 1,6-phosphomutase, EC 5.4.2.10
   D-Glucosamine1-phosphate ⇌ D-Glucosamine phosphate  (cytosol)
   Genes: peg.3481

Genes: peg.3839, peg.2156, peg.3419, peg.2157, peg.3481